Ubiquinone and other terpenoid-quinone biosynthesis in Staphylococcus lugdunensis M23590
Subsystem of AGORA2 Staphylococcus lugdunensis M23590, a genome-scale metabolic model of Staphylococcus lugdunensis M23590, version 2.01. It holds 20 reactions and 10 genes.

reaction | equation | compartment | EC | gene rule | PMID
AMMQLT8: S-adenosylmethione:2-demthylmenaquinole methyltransferase (menaquinone 8) | 2-Demethylmenaquinol 8 + S-Adenosyl-L-methionine → S-Adenosyl-L-homocysteine + H+ + Menaquinol 8 | cytosol | 2.1.1.163 | - | -
AMMQT8r: S-adenosylmethione:2-demthylmenaquinone methyltransferase (menaquinone 8) | 2-Demethylmenaquinone 8 + S-Adenosyl-L-methionine ⇌ S-Adenosyl-L-homocysteine + H+ + Menaquinone 8 | cytosol | - | 525377.3.373.peg | -
CHRPL: Chorismate pyruvate lyase | chorismate → 4-hydroxybenzoate + Pyruvate | cytosol | 4.1.3.40 | - | -
HBZOPT: Hydroxybenzoate octaprenyltransferase | 4-hydroxybenzoate + all-trans-Octaprenyl diphosphate → 3-Octaprenyl-4-hydroxybenzoate + Diphosphate | cytosol | 2.5.1.39 | - | -
OPHBDC: Octaprenyl-hydroxybenzoate decarboxylase | 3-Octaprenyl-4-hydroxybenzoate + H+ → 2-Octaprenylphenol + CO2 | cytosol | 4.1.1.- | - | -
OPHHX3: 2-Octaprenylphenol hydroxylase (anaerobic) | 2-Octaprenylphenol + 2 ATP + 3 H2O + NAD+ → 2-Octaprenyl-6-hydroxyphenol + 2 ADP + 3 H+ + NADH + 2 phosphate | cytosol | - | - | -
OHPHM: 2-octaprenyl-6-hydroxyphenol methylase | 2-Octaprenyl-6-hydroxyphenol + S-Adenosyl-L-methionine → 2-Octaprenyl-6-methoxyphenol + S-Adenosyl-L-homocysteine + H+ | cytosol | 2.1.1.222, 2.1.1.64 | - | -
OMPHHX3: 2-octaprenyl-6-methoxyphenol hydroxylase (anaerobic) | 2-Octaprenyl-6-methoxyphenol + 2 ATP + 3 H2O + NAD+ → 2-Octaprenyl-6-methoxy-1,4-benzoquinol + 2 ADP + 3 H+ + NADH + 2 phosphate | cytosol | 1.14.13.- | - | -
OMBZLM: 2-Octaprenyl-6-methoxy-benzoquinol methylase | 2-Octaprenyl-6-methoxy-1,4-benzoquinol + S-Adenosyl-L-methionine → 2-Octaprenyl-3-methyl-6-methoxy- 1,4-benzoquinol + S-Adenosyl-L-homocysteine + H+ | cytosol | 2.1.1.201 | - | -
OMMBLHX3: 2-Octaprenyl-3-methyl-6-methoxy-1,4-benzoquinol hydroxylase (anaerobic) | 2-Octaprenyl-3-methyl-6-methoxy- 1,4-benzoquinol + 2 ATP + 3 H2O + NAD+ → 2-Octaprenyl-3-methyl-5-hydroxy-6-methoxy-1,4-benzoquinol + 2 ADP + 3 H+ + NADH + 2 phosphate | cytosol | 1.14.13.- | - | -
DMQMT: 3-Dimethylubiquinonol 3-methyltransferase | 2-Octaprenyl-3-methyl-5-hydroxy-6-methoxy-1,4-benzoquinol + S-Adenosyl-L-methionine → S-Adenosyl-L-homocysteine + H+ + Ubiquinol-8 | cytosol | 2.1.1.64 | - | -
ICHORS: isochorismate synthase | chorismate ⇌ Isochorismate | cytosol | 5.4.99.6 | 525377.3.762.peg | -
SEPHCHS: 2-succinyl-5-enolpyruvyl-6-hydroxy-3-cyclohexene-1-carboxylic-acid synthase | 2-Oxoglutarate + H+ + Isochorismate → 2-Succinyl-5-enolpyruvyl-6-hydroxy-3-cyclohexene-1-carboxylate + CO2 | cytosol | 2.2.1.9 | 525377.3.761.peg | -
SHCHCS3: 2-succinyl-6-hydroxy-2,4-cyclohexadiene-1-carboxylate synthase | 2-Succinyl-5-enolpyruvyl-6-hydroxy-3-cyclohexene-1-carboxylate → 2-Succinyl-6-hydroxy-2,4-cyclohexadiene-1-carboxylate + Pyruvate | cytosol | 4.2.99.20 | 525377.3.760.peg | -
SUCBZS: O-succinylbenzoate-CoA synthase | 2-Succinyl-6-hydroxy-2,4-cyclohexadiene-1-carboxylate → H2O + o-Succinylbenzoate | cytosol | 4.2.1.- | 525377.3.33.peg | -
SUCBZL: o-succinylbenzoate-CoA ligase | ATP + CoA + o-Succinylbenzoate → AMP + Diphosphate + O-Succinylbenzoyl-CoA | cytosol | 6.2.1.26 | 525377.3.32.peg | -
DHNAS: 1,4-dihydroxy-2-naphthoyl-CoA synthase | H+ + O-Succinylbenzoyl-CoA → 1,4-Dihydroxy-2-naphthoyl-CoA + H2O | cytosol | - | HMPREF0790_RS03665 | -
NCOAH: 1,4-dihydroxy-2-naphthoyl-CoA hydrolase | 1,4-Dihydroxy-2-naphthoyl-CoA + H2O → CoA + 1,4-Dihydroxy-2-naphthoate + H+ | cytosol | - | 525377.3.846.peg | -
DHNAOT: 1,4-dihydroxy-2-naphthoate octaprenyltransferase | 1,4-Dihydroxy-2-naphthoate + all-trans-Octaprenyl diphosphate → 2-Demethylmenaquinone 8 + CO2 + H+ + Diphosphate | cytosol | - | 525377.3.763.peg | -
NPHS: naphthoate synthase | O-Succinylbenzoyl-CoA → CoA + 1,4-Dihydroxy-2-naphthoate | cytosol | 4.1.3.36 | 525377.3.759.peg | -